One subsystem of 553174.6 (emmamglass/ProbioticsAndWomensHealth), a genome-scale metabolic model of Prevotella melaninogenica ATCC 25845: 11 reactions and 18 genes.
The model file names no subsystems; reactions are grouped by the subsystem or pathway that their identifiers have in BiGG, VMH, KEGG or MetaCyc, so a group may be only a fragment of its pathway.
The model names genes by KEGG entries, such as tpz:Tph_c25420. These are probably homologs, not this organism's own genes.

reaction | equation | compartment | EC | gene rule | PMID
2-(Nomega-L-arginino)succinate arginine-lyase (fumarate-forming) | L-Argininosuccinate ⇌ L-Arginine + Fumarate | cytosol | 4.3.2.1 | tpz:Tph_c25420 | -
L-Aspartate ammonia-lyase | L-Aspartate ⇌ Fumarate + NH3 | cytosol | 3.5.1.38, 4.3.1.1 | pmz:HMPREF0659_A5072 | -
Glutamate-Ammonia Ligase | ATP + NH3 + L-Glutamate → ADP + Phosphate + L-Glutamine + H+ | cytosol | 6.3.1.2 | pmz:HMPREF0659_A5527 or pmz:HMPREF0659_A5221 | -
GLUN | H2O + L-Glutamine → NH3 + L-Glutamate | cytosol | 3.5.1.2, 3.5.1.38, 6.3.5.4 | pmz:HMPREF0659_A5880 or pmz:HMPREF0659_A5893 or haxi:HAALTHF_04080n or pmz:HMPREF0659_A5879 | -
Glutamate Dehydrogenase 2 | H2O + NADP + L-Glutamate ⇌ NADPH + NH3 + 2-Oxoglutarate + H+ | cytosol | 1.4.1.3, 1.4.1.4 | pmz:HMPREF0659_A5590 or pmz:HMPREF0659_A5353 or pmz:HMPREF0659_A6962 or mbj:KQ51_01037 | -
2-oxoglutarate-glutamate aminotransferase | 2-Oxoglutarate + L-Aspartate ⇌ Oxaloacetate + L-Glutamate | cytosol | 2.6.1.1 | pmz:HMPREF0659_A5403 or pmz:HMPREF0659_A6793 | -
GOGAT | NADP + 2 L-Glutamate ⇌ NADPH + 2-Oxoglutarate + L-Glutamine + H+ | cytosol | 1.4.1.13 | pmz:HMPREF0659_A6962 | -
Glucosamine--Fructose-6-Phosphate Aminotransferase (Isomerizing) | L-Glutamine + D-fructose-6-phosphate ⇌ L-Glutamate + D-Glucosamine phosphate | cytosol | 2.6.1.16 | pmz:HMPREF0659_A5882 | -
L-ASPARTATE-OXIDASE-RXN | H2O + O2 + L-Aspartate → NH3 + H2O2 + Oxaloacetate | cytosol | 1.4.3.16, 1.4.3.2 | pmz:HMPREF0659_A6950 | -
ASNN | L-Asparagine + H2O → NH3 + L-Aspartate | cytosol | 3.5.1.1, 3.5.1.38 | pmz:HMPREF0659_A6644 | -
L-Aspartate:ammonia ligase (AMP-forming) | ATP + NH3 + L-Aspartate → PPi + AMP + 2 H+ + L-Asparagine | cytosol | 6.3.1.1, 6.3.5.4 | pmz:HMPREF0659_A5982 | -

Genes: pmz:HMPREF0659_A5527, pmz:HMPREF0659_A5221, pmz:HMPREF0659_A5880, pmz:HMPREF0659_A5893, haxi:HAALTHF_04080n, pmz:HMPREF0659_A5879, pmz:HMPREF0659_A5072, pmz:HMPREF0659_A5590, pmz:HMPREF0659_A5353, pmz:HMPREF0659_A6962, mbj:KQ51_01037, pmz:HMPREF0659_A5403, pmz:HMPREF0659_A6793, pmz:HMPREF0659_A6950, pmz:HMPREF0659_A6644, pmz:HMPREF0659_A5982, tpz:Tph_c25420, pmz:HMPREF0659_A5882

Subsystem: Alanine, aspartate and glutamate metabolism